L_lactis_NZ9000 (DriesClose/Validation-PaRMMoSaHN): noradrenaline and adrenaline degradation
Organism: an organism or community that the file does not name
59 reactions and 8 genes.

- H2O + NADP + 2,5-Dioxopentanoate ⇌ 2 H+ + 2-Oxoglutarate + NADPH in the cytosol. 2,5-dioxopentanoate:NADP+ 5-oxidoreductase (EC 1.2.1.3, 1.1.1.70), encoded by KDHFCO_12640.
- NAD + Ethanol ⇌ H+ + NADH + Acetaldehyde in the cytosol. Ethanol:NAD+ oxidoreductase (EC 1.1.1.1), encoded by KDHFCO_04990 or KDHFCO_12640.
- H2O + NAD + Acetaldehyde → 2 H+ + NADH + Acetate in the cytosol. Acetaldehyde:NAD+ oxidoreductase (EC 1.2.1.3, 1.1.1.70), encoded by KDHFCO_12640.
- 2 H+ + NADH + beta-Alanine ⇌ H2O + NAD + 3-Aminopropanal in the cytosol. 3-aminopropanal:NAD+ oxidoreductase (EC 1.2.1.3, 1.1.1.70), encoded by KDHFCO_12640.
- NAD + Glycerol ⇌ H+ + NADH + D-Glyceraldehyde in the cytosol. Glycerol:NAD+ oxidoreductase (EC 1.1.1.1), encoded by KDHFCO_01455 or KDHFCO_01865 or KDHFCO_04990 or KDHFCO_06540 or KDHFCO_10675 or KDHFCO_12640.
- H2O + NAD + D-Glyceraldehyde → 2 H+ + NADH + Glycerate in the cytosol. D-Glyceraldehyde:NAD+ oxidoreductase (EC 1.2.1.3, 1.1.1.70), encoded by KDHFCO_12640.
- H2O + NADP + 4-Aminobutanal → 2 H+ + NADPH + GABA in the cytosol. 4-Aminobutyraldehyde:NAD+ oxidoreductase (EC 1.2.1.3, 1.1.1.70), encoded by KDHFCO_12640.
- NAD + Retinol ⇌ H+ + NADH + Retinal in the cytosol. Retinol:NAD+ oxidoreductase (EC 1.1.1.1), encoded by KDHFCO_00495 or KDHFCO_04990 or KDHFCO_12640.
- H2O + O2 + Tryptamine → NH3 + H2O2 + Indoleacetaldehyde in the cytosol. Tryptamine:oxygen oxidoreductase(deaminating)(flavin-containing) (EC 1.4.3.4, 1.4.3.9), encoded by KDHFCO_01795.
- H2O + NAD + Indoleacetaldehyde ⇌ 2 H+ + NADH + Indoleacetate in the cytosol. Indole-3-acetaldehyde:NAD+ oxidoreductase (EC 1.2.1.3, 1.1.1.70), encoded by KDHFCO_12640.
- H+ + NADH + Propanal ⇌ NAD + Optal in the cytosol. Propane-1,3-diol:NAD+ 1-oxidoreductase (EC 1.1.1.1), encoded by KDHFCO_04990 or KDHFCO_12640.
- H2O + O2 + Tyramine → NH3 + H2O2 + 4-Hydroxyphenylacetaldehyde in the cytosol. Tyramine:oxygen oxidoreductase(deaminating)(flavin-containing) (EC 1.4.3.4, 1.4.3.9), encoded by KDHFCO_01795.
- NAD + Tyrosol ⇌ H+ + NADH + 4-Hydroxyphenylacetaldehyde in the cytosol. 4-Hydroxyphenylethanol:NAD+ oxidoreductase (EC 1.1.1.1), encoded by KDHFCO_04990 or KDHFCO_12640.
- H2O + O2 + Aminoacetone → NH3 + H2O2 + 2-Oxopropanal in the cytosol. Aminoacetone:oxygen oxidoreductase(deaminating)(flavin-containing) (EC 1.4.3.4, 1.4.3.9), encoded by KDHFCO_01795.
- H2O + NAD + 2-Oxopropanal → 2 H+ + Pyruvate + NADH in the cytosol. ALDEHYDE DEHYDROGENASE (EC 1.2.1.3, 1.1.1.70), encoded by KDHFCO_12640.
- H2O + O2 + Arterenol → NH3 + H2O2 + 3,4-Dihydroxymandelaldehyde in the cytosol. 4-[(1R)-2-Amino-1-hydroxyethyl]-1,2-benzenediol:oxygen oxidoreductase(deaminating)(flavin-containing) (EC 1.4.3.4, 1.4.3.9), encoded by KDHFCO_01795.
- NAD + 3,4-Dihydroxyphenylethyleneglycol ⇌ H+ + NADH + 3,4-Dihydroxymandelaldehyde in the cytosol. 3,4-Dihydroxyphenylethyleneglycol:NAD+ oxidoreductase (EC 1.1.1.1), encoded by KDHFCO_04990 or KDHFCO_12640.
- H2O + NAD + 3,4-Dihydroxymandelaldehyde ⇌ 2 H+ + NADH + Dihydroxymandelic acid in the cytosol. 3,4-Dihydroxymandelaldehyde:NAD+ oxidoreductase (EC 1.2.1.3, 1.1.1.70), encoded by KDHFCO_12640.
- H2O + NAD + 4-Aminobutanal → 2 H+ + NADH + GABA in the cytosol. 4-aminobutanal:NAD+ 1-oxidoreductase (EC 1.2.1.3, 1.1.1.70), encoded by KDHFCO_12640.
- NAD + 2-phenylethanol ⇌ H+ + NADH + alpha-Tolualdehyde in the cytosol. Phenylethylalcohol:NAD+ oxidoreductase (EC 1.1.1.1), encoded by KDHFCO_04990 or KDHFCO_12640.
- H2O + O2 + Phenethylamine → NH3 + H2O2 + alpha-Tolualdehyde in the cytosol. Phenethylamine:oxygen oxidoreductase (deaminating) (EC 1.4.3.4, 1.4.3.9), encoded by KDHFCO_01795.
- H2O + O2 + Serotonin → NH3 + H2O2 + 5-Hydroxyindoleacetaldehyde in the cytosol. 5-Hydroxytryptamine:oxygen oxidoreductase(deaminating)(flavin-containing) (EC 1.4.3.4, 1.4.3.9), encoded by KDHFCO_01795.
- H2O + NAD + 5-Hydroxyindoleacetaldehyde ⇌ 2 H+ + NADH + 5-Hydroxyindoleacetate in the cytosol. 5-Hydroxyindoleacetaldehyde:NAD+ oxidoreductase (EC 1.2.1.3, 1.1.1.70), encoded by KDHFCO_12640.
- H2O + O2 + L-Adrenaline → H2O2 + Methanamine + 3,4-Dihydroxymandelaldehyde in the cytosol. 4-[(1R)-1-Hydroxy-2-(methylamino)ethyl]-1,2-benzenediol:oxygen oxidoreductase(deaminating)(flavin-containing) (EC 1.4.3.4, 1.4.3.9), encoded by KDHFCO_01795.
- H2O + NAD + 2-Propyn-1-al ⇌ 2 H+ + NADH + Propynoate in the cytosol. 2-Propyn-1-al:NAD+ oxidoreductase (EC 1.2.1.3, 1.1.1.70), encoded by KDHFCO_12640.
- 2 H2O + NAD + Glucurone → 3 H+ + NADH + D-Glucarate in the cytosol. D-Glucuronolactone:NAD+ oxidoreductase (EC 1.2.1.3, 1.1.1.70), encoded by KDHFCO_12640.
- H2O + NAD + 4-Trimethylammoniobutanal ⇌ 2 H+ + NADH + gamma-butyrobetaine in the cytosol. 4-Trimethylammoniobutanal:NAD+ 1-oxidoreductase (EC 1.2.1.3, 1.1.1.70), encoded by KDHFCO_12640.
- H2O + NAD + 3-Oxo-2-methylpropanoate ⇌ 2 H+ + NADH + Methylmalonate in the cytosol. (S)-Methylmalonate semialdehyde:NAD+ oxidoreductase (EC 1.2.1.3, 1.1.1.70), encoded by KDHFCO_12640.
- H2O + O2 + N-Acetylputrescine → NH3 + H2O2 + N4-Acetylaminobutanal in the cytosol. N-Acetylputrescine:oxygen oxidoreductase(deaminating)(flavin-containing) (EC 1.4.3.4, 1.4.3.9), encoded by KDHFCO_01795.
- H2O + NAD + N4-Acetylaminobutanal ⇌ 2 H+ + NADH + 4-Acetamidobutanoate in the cytosol. N4-Acetylaminobutanal:NAD+ oxidoreductase (EC 1.2.1.3, 1.1.1.70), encoded by KDHFCO_12640.
- H2O + NAD + Imidazole acetaldehyde ⇌ 2 H+ + NADH + 4-Imidazoleacetate in the cytosol. Imidazole acetaldehyde:NAD+ oxidoreductase (EC 1.2.1.3, 1.1.1.70), encoded by KDHFCO_12640.
- H2O + O2 + Dopamine → NH3 + H2O2 + Protocatechuatealdehyde in the cytosol. 4-(2-Aminoethyl)-1,2-benzenediol:oxygen oxidoreductase(deaminating)(flavin-containing) (EC 1.4.3.4, 1.4.3.9), encoded by KDHFCO_01795.
- H2O + NAD + Protocatechuatealdehyde ⇌ 2 H+ + NADH + Homoprotocatechuate in the cytosol. 3,4-Dihydroxyphenylacetaldehyde:NAD+ oxidoreductase (EC 1.2.1.3, 1.1.1.70), encoded by KDHFCO_12640.
- H2O + O2 + 3-Methylhistamine → NH3 + H2O2 + Methylimidazoleacetaldehyde in the cytosol. N-Methylhistamine:oxygen oxidoreductase (deaminating) (copper-containing) (EC 1.4.3.4, 1.4.3.9), encoded by KDHFCO_01795.
- NAD + 5beta-Cholestane-3alpha,7alpha,26-triol ⇌ H+ + NADH + 3alpha,7alpha-Dihydroxy-5beta-cholestan-26-al in the cytosol. rxn03282 (EC 1.1.1.1), encoded by KDHFCO_04990 or KDHFCO_12640.
- H2O + NAD + 3alpha,7alpha-Dihydroxy-5beta-cholestan-26-al ⇌ 2 H+ + NADH + 3alpha,7alpha-Dihydroxy-5beta-cholestanate in the cytosol. 3alpha,7alpha-Dihydroxy-5beta-cholestan-26-al:NAD+ oxidoreductase (EC 1.2.1.3, 1.1.1.70), encoded by KDHFCO_12640.
- H2O + O2 + 3-Methoxytyramine → NH3 + H2O2 + 3-Methoxy-4-hydroxyphenylacetaldehyde in the cytosol. 3-Methoxytyramine:oxygen oxidoreductase (deaminating) (copper-containing) (EC 1.4.3.4, 1.4.3.9), encoded by KDHFCO_01795.
- H2O + O2 + L-Normetanephrine → NH3 + H2O2 + 3-Methoxy-4-hydroxyphenylglycolaldehyde in the cytosol. L-Normetanephrine:oxygen oxidoreductase (deaminating) (copper-containing) (EC 1.4.3.4, 1.4.3.9), encoded by KDHFCO_01795.
- H2O + NAD + 3-Methoxy-4-hydroxyphenylglycolaldehyde ⇌ 2 H+ + NADH + Vanillylmandelic acid in the cytosol. 3-Methoxy-4-hydroxyphenylglycolaldehyde:NAD+ oxidoreductase (EC 1.2.1.3, 1.1.1.70), encoded by KDHFCO_12640.
- H2O + O2 + L-Metanephrine → H2O2 + Methanamine + 3-Methoxy-4-hydroxyphenylglycolaldehyde in the cytosol. L-Metanephrine:oxygen oxidoreductase (deaminating) (flavin-containing) (EC 1.4.3.4, 1.4.3.9), encoded by KDHFCO_01795.
- O2 + 3-Hydroxykynurenamine → NH3 + H2O2 + Quinoline-4,8-diol in the cytosol. 3-Hydroxykynurenamine:oxygen oxidoreductase(deaminating)(flavin-containing) (EC 1.4.3.4, 1.4.3.9), encoded by KDHFCO_01795.
- O2 + 5-Hydroxykynurenamine → NH3 + H2O2 + Quinoline-4,6-diol in the cytosol. 5-Hydroxykynurenamine:oxygen oxidoreductase(deaminating)(flavin-containing) (EC 1.4.3.4, 1.4.3.9), encoded by KDHFCO_01795.
- H2O + NAD + 2-Chloroethanal ⇌ 2 H+ + NADH + Chloroacetic acid in the cytosol. Chloroacetaldehyde:NAD+ oxidoreductase (EC 1.2.1.3, 1.1.1.70), encoded by KDHFCO_12640.
- NAD + Isoamyl alcohol ⇌ H+ + NADH + 3-Methylbutanal in the cytosol. 3-Methylbutanol:NAD(P) oxidoreductase (EC 1.1.1.1), encoded by KDHFCO_04990 or KDHFCO_12640.
- H2O + NAD + Perillaldehyde ⇌ 2 H+ + NADH + Perillic acid in the cytosol. Aldehyde:NAD+ oxidoreductase (EC 1.2.1.3, 1.1.1.70), encoded by KDHFCO_12640.
- NAD + 1-Naphthalenemethanol ⇌ H+ + NADH + 1-Naphthaldehyde in the cytosol. 1-hydroxymethylnaphthalene:NAD+ oxidoreductase (EC 1.1.1.1), encoded by KDHFCO_04990 or KDHFCO_12640.
- NAD + (2-Naphthyl)methanol ⇌ H+ + NADH + 2-Naphthaldehyde in the cytosol. (2-naphthyl)methanol:NAD+ oxidoreductase (EC 1.1.1.1), encoded by KDHFCO_04990 or KDHFCO_12640.
- H+ + NADH + Chloral hydrate → H2O + NAD + Trichloroethanol in the cytosol. Trichloroethanol:NAD+ oxidoreductase (EC 1.1.1.1), encoded by KDHFCO_04990 or KDHFCO_12640.
- H2O + NAD + octanal ⇌ 2 H+ + NADH + octanoate in the cytosol. 1-octanal dehydrogenase (NAD+) (EC 1.2.1.3, 1.1.1.70), encoded by KDHFCO_12640.
- H2O + NAD + 1-Octanal ⇌ 2 H+ + NADH + octanoate in the cytosol. fatty aldehyde dehydrogenase (EC 1.2.1.3, 1.1.1.70), encoded by KDHFCO_12640.
- H+ + NADH + Aldophosphamide ⇌ NAD + Alcophosphamide in the cytosol. alcophosphamide:NAD+ oxidoreductase (EC 1.1.1.1), encoded by KDHFCO_04990 or KDHFCO_12640.
- NAD + 2-Phenyl-1,3-propanediol monocarbamate ⇌ H+ + NADH + 3-Carbamoyl-2-phenylpropionaldehyde in the cytosol. 2-phenyl-1,3-propanediol monocarbamate:NAD+ oxidoreductase (EC 1.1.1.1), encoded by KDHFCO_04990 or KDHFCO_12640.
- NAD + 4-Hydroxy-5-phenyltetrahydro-1,3-oxazin-2-one ⇌ H+ + NADH + 5-Phenyl-1,3-oxazinane-2,4-dione in the cytosol. 4-hydroxy-5-phenyltetrahydro-1,3-oxazin-2-one:NAD+ oxidoreductase (EC 1.1.1.1), encoded by KDHFCO_04990 or KDHFCO_12640.
- H2O + O2 + Didemethylcitalopram → NH3 + H2O2 + Citalopram aldehyde in the cytosol. didemethylcitalopram:oxygen oxidoreductase(deaminating)(flavin-containing) (EC 1.4.3.4, 1.4.3.9), encoded by KDHFCO_01795.
- H2O + O2 + Citalopram → H2O2 + Citalopram aldehyde + (CH3)2NH in the cytosol. Citalopram:oxygen oxidoreductase(deaminating)(flavin-containing) (EC 1.4.3.4, 1.4.3.9), encoded by KDHFCO_01795.
- H2O + O2 + Demethylcitalopram → H2O2 + Methanamine + Citalopram aldehyde in the cytosol. Demethylcitalopram:oxygen oxidoreductase(deaminating)(flavin-containing) (EC 1.4.3.4, 1.4.3.9), encoded by KDHFCO_01795.
- NAD + trans-3-Chloro-2-propene-1-ol ⇌ H+ + NADH + 3-Chloroallyl aldehyde in the cytosol. trans-3-Chloro-2-propene-1-ol:NAD+ oxidoreductase (EC 1.1.1.1), encoded by KDHFCO_04990 or KDHFCO_12640.
- NAD + cis-3-Chloro-2-propene-1-ol ⇌ H+ + NADH + cis-3-Chloroallyl aldehyde in the cytosol. cis-3-Chloro-2-propene-1-ol:NAD+ oxidoreductase (EC 1.1.1.1), encoded by KDHFCO_04990 or KDHFCO_12640.
- H2O + NAD + 3-Butyn-1-al ⇌ 2 H+ + NADH + 3-Butynoate in the cytosol. 3-Butyn-1-al:NAD+ oxidoreductase (EC 1.2.1.3, 1.1.1.70), encoded by KDHFCO_12640.

Genes: KDHFCO_12640, KDHFCO_04990, KDHFCO_01455, KDHFCO_01865, KDHFCO_06540, KDHFCO_10675, KDHFCO_00495, KDHFCO_01795